# Cardiolipin Biosynthesis CL(i-14:0/a-13:0/18:2(9Z,11Z)/i-24:0)[rac] (PW573417)

Organism: Bos taurus
Category: Metabolic
Propagated by homology from PW364006

## Reactions among these elements
1. Dihydroxyacetone phosphate + NADH => Glycerol 3-phosphate + NAD; enzyme: Glycerol-3-phosphate dehydrogenase [NAD(+)], cytoplasmic (GPD1)
2. Isotetradecanoyl-CoA + Glycerol 3-phosphate => Coenzyme A + LysoPA(i-14:0/0:0); enzyme: Glycerol-3-phosphate acyltransferase
3. LysoPA(i-14:0/0:0) + Anteisotridecanoyl-CoA => PA(i-14:0/a-13:0) + Coenzyme A; enzyme: 1-Acyl-sn-glycerol-3-phosphate acyltransferase epsilon
4. Cytidine triphosphate + PA(i-14:0/a-13:0) => Pyrophosphate + CDP-DG(i-14:0/a-13:0); enzyme: Phosphatidate cytidylyltransferase 2
5. CDP-DG(i-14:0/a-13:0) + Glycerol 3-phosphate => PGP(i-14:0/a-13:0) + Cytidine monophosphate; enzyme: CDP-diacylglycerol--glycerol-3-phosphate 3-phosphatidyltransferase, mitochondrial

## Proteins
Glycerol-3-phosphate dehydrogenase [NAD(+)], cytoplasmic (GPD1, Q5EA88); Glycerol-3-phosphate dehydrogenase [NAD(+)], cytoplasmic (GPD1, Q2HJE6); Phosphatidate cytidylyltransferase 2 (CDS2, A0JNC1); CDP-diacylglycerol--glycerol-3-phosphate 3-phosphatidyltransferase, mitochondrial (PGS1, Q2KJ28); Glycerol-3-phosphate acyltransferase; 1-Acyl-sn-glycerol-3-phosphate acyltransferase epsilon; Phosphatidylglycerophosphatase and protein-tyrosine phosphatase 1; Cardiolipin synthase

## Genes in the diagram
GPAM, AGPAT4, PTPMT1, CRLS1

## Metabolites
Anteisotridecanoyl-CoA; CDP-DG(18:2(9Z,11Z)/i-24:0); CDP-DG(i-14:0/a-13:0); Coenzyme A; Cytidine monophosphate; Cytidine triphosphate; Dihydroxyacetone phosphate; Glycerol 3-phosphate; Hydrogen Ion; Isotetradecanoyl-CoA; LysoPA(i-14:0/0:0); NAD; NADH; PA(i-14:0/a-13:0); PG(16:0/16:0); PGP(i-14:0/a-13:0); Phosphate; Pyrophosphate; Water

## Description
Cardiolipin (CL) is an important component of the inner mitochondrial membrane where it constitutes about 20% of the total lipid composition. It is essential for the optimal function of numerous enzymes that are involved in mitochondrial energy metabolism (Wikipedia). Cardiolipin biosynthesis occurs mainly in the mitochondria, but there also exists an alternative synthesis route for CDP-diacylglycerol that takes place in the endoplasmic reticulum. This second route may supplement this pathway. All membrane-localized enzymes are coloured dark green in the image. First, dihydroxyacetone phosphate (or glycerone phosphate) from glycolysis is used by the cytosolic enzyme glycerol-3-phosphate dehydrogenase [NAD(+)] to synthesize sn-glycerol 3-phosphate. Second, the mitochondrial outer membrane enzyme glycerol-3-phosphate acyltransferase esterifies an acyl-group to the sn-1 position of sn-glycerol 3-phosphate to form 1-acyl-sn-glycerol 3-phosphate (lysophosphatidic acid or LPA). Third, the enzyme 1-acyl-sn-glycerol-3-phosphate acyltransferase converts LPA into phosphatidic acid (PA or 1,2-diacyl-sn-glycerol 3-phosphate) by esterifying an acyl-group to the sn-2 position of the glycerol backbone. PA is then transferred to the inner mitochondrial membrane to continue cardiolipin synthesis. Fourth, magnesium-dependent phosphatidate cytidylyltransferase catalyzes the conversion of PA into CDP-diacylglycerol. Fifth, CDP-diacylglycerol--glycerol-3-phosphate 3-phosphatidyltransferase synthesizes phosphatidylglycerophosphate (PGP). Sixth, phosphatidylglycerophosphatase and protein-tyrosine phosphatase dephosphorylates PGP to form phosphatidylglycerol (PG). Last, cardiolipin synthase catalyzes the synthesis of cardiolipin by transferring a phosphatidyl group from a second CDP-diacylglycerol to PG. It requires a divalent metal cation cofactor.